One subsystem of GCA_013009555.1 (dienerlab/2026_strain_course), a genome-scale metabolic model of an organism or community that the file does not name: 9 reactions and 1 gene.

- NADP + (R)-3-Hydroxyacyl-CoA ⇌ H+ + NADPH + 3-Oxoacyl-CoA in the cytosol. (3R)-3-Hydroxyacyl-CoA:NADP+ oxidoreductase (EC 1.1.1.36), encoded by CP046176_1_703.
- NAD + M_3_Hydroxybutyryl_CoA ⇌ 2 H+ + NADH + Acetoacetyl-CoA in the cytosol. 3_Hydroxybutyryl_CoA_reductase (EC 1.1.1.36), encoded by CP046176_1_703.
- H+ + NADPH + Acetoacetyl-CoA → NADP + (R)-3-Hydroxybutanoyl-CoA in the cytosol. (R)-3-Hydroxybutanoyl-CoA:NADP+ oxidoreductase (EC 1.1.1.36), encoded by CP046176_1_703.
- 2 H+ + NADPH + Acetoacetyl-CoA → NADP + 3-Hydroxybutanoyl-CoA in the cytosol. (S)-3-Hydroxybutanoyl-CoA:NADP+ oxidoreductase (EC 1.1.1.36), encoded by CP046176_1_703.
- H+ + NADPH + 3-Oxodecanoyl-CoA ⇌ NADP + (R)-Hydroxydecanoyl-CoA in the cytosol. (3R)-3-Hydroxyacyl-CoA:NADP+ oxidoreductase (EC 1.1.1.36), encoded by CP046176_1_703.
- H+ + NADPH + 3-Oxododecanoyl-CoA ⇌ NADP + (R)-3-Hydroxydodecanoyl-CoA in the cytosol. (R)-Hydroxyacyl-CoA:NADP oxidoreductase (EC 1.1.1.36), encoded by CP046176_1_703.
- H+ + NADPH + 3-Oxotetradecanoyl-CoA ⇌ NADP + (R)-3-hydroxytetradecanoyl-coa in the cytosol. (3R)-3-Hydroxyacyl-CoA:NADP+ oxidoreductase (EC 1.1.1.36), encoded by CP046176_1_703.
- H+ + NADPH + 3-Oxohexanoyl-CoA ⇌ NADP + (R)-Hydroxyhexanoyl-CoA in the cytosol. (3R)-3-Hydroxyacyl-CoA:NADP+ oxidoreductase (EC 1.1.1.36), encoded by CP046176_1_703.
- H+ + NADPH + 3-Oxooctanoyl-CoA ⇌ NADP + (R)-Hydroxyoctanoyl-CoA in the cytosol. (3R)-3-Hydroxyacyl-CoA:NADP+ oxidoreductase (EC 1.1.1.36), encoded by CP046176_1_703.

Subsystem: polyhydroxybutanoate biosynthesis